Lactobacillus_SEED_model (SystemsBioinformatics/pub-data): Peptidoglycan biosynthesis
Organism: Lactiplantibacillus plantarum WCFS1
7 reactions and 5 genes.
The model file names no subsystems; reactions are grouped by the subsystem or pathway that their identifiers have in BiGG, VMH, KEGG or MetaCyc, so a group may be only a fragment of its pathway.

1. UDP N acetylmuramoyl L alanyl D glutamate L lysine gamma ligase ADP forming, EC 6.3.2.7
   ATP + L-Lysine + UDP-N-acetylmuramoyl-L-alanyl-D-glutamate <=> H+ + ADP + Phosphate + UDP-N-acetylmuramoyl-L-alanyl-D-glutamyl-L-lysine  (cytosol_0)
   Genes: lp_1570
   Note: PROTEIN_ASSOCIATION:lp_1570

2. undecaprenyl diphosphate phosphohydrolase, EC 3.6.1.27
   H2O + Bactoprenyl diphosphate => 2 H+ + Phosphate + Undecaprenylphosphate  (cytosol_0)
   Genes: lp_3407
   Note: PROTEIN_ASSOCIATION:lp_3407

3. UDPMurAcoyl L Ala D gamma Glu L Lys D Ala D Ala undecaprenyl phosphate phospho N acetylmuramoyl pentapeptide transferase, EC 2.7.8.13
   Undecaprenylphosphate + UDPMurAc(oyl-L-Ala-D-gamma-Glu-L-Lys-D-Ala-D-Ala) <=> UMP + MurAc(oyl-L-Ala-D-gamma-Glu-L-Lys-D-Ala-D-Ala)-diphospho- undecaprenol  (cytosol_0)
   Genes: lp_2199
   Note: PROTEIN_ASSOCIATION:lp_2199

4. UDP N acetylmuramoyl L alanyl gamma D glutamyl meso 2 6 diaminopimeloyl D alanyl D alanine undecaprenyl phosphate phospho N acetylmuramoyl pentapeptide transferase, EC 2.7.8.13
   Undecaprenylphosphate + UDP-N-acetylmuramoyl-L-alanyl-D-glutamyl-6-carboxy-L-lysyl-D-alanyl- D-alanine <=> Undecaprenyl-diphospho-N-acetylmuramoyl-L-alanyl-D-glutamyl-meso-2-6-diaminopimeloyl-D-alanyl-D-alanine + UMP  (cytosol_0)
   Genes: lp_2199
   Note: PROTEIN_ASSOCIATION:lp_2199

5. UDP N acetyl D glucosamine undecaprenyl diphospho N acetylmuramoyl L alanyl gamma D glutamyl meso 2 6 diaminopimeloyl D alanyl D alanine 4 beta N acetylglucosaminlytransferase, EC 2.4.1.227
   UDP-N-acetylglucosamine + Undecaprenyl-diphospho-N-acetylmuramoyl-L-alanyl-D-glutamyl-meso-2-6-diaminopimeloyl-D-alanyl-D-alanine <=> UDP + Undecaprenyl-diphospho-N-acetylmuramoyl--N-acetylglucosamine-L-ala-D-glu-meso-2-6-diaminopimeloyl-D-ala-D-ala  (cytosol_0)
   Genes: lp_2196
   Note: PROTEIN_ASSOCIATION:lp_2196

6. UDP N acetyl D glucosamine N acetyl alpha D muramyloyl L Ala gamma D Glu L Lys D Ala D Ala diphosphoundecaprenol 4 beta N acetylglucosaminlytransferase, EC 2.4.1.227
   UDP-N-acetylglucosamine + MurAc(oyl-L-Ala-D-gamma-Glu-L-Lys-D-Ala-D-Ala)-diphospho- undecaprenol <=> UDP + Undecaprenyl-diphospho-N-acetylmuramoyl-(N-acetylglucosamine)-L-alanyl-gamma-D-glutamyl-L-lysyl-D-alanyl-D-alanine  (cytosol_0)
   Genes: lp_2196
   Note: PROTEIN_ASSOCIATION:lp_2196

7. Undecaprenyl diphospho N acetylmuramoyl N acetylglucosamine L alanyl gamma D glutamyl L lysyl D alanyl D alanine ammonia ligase ADP forming, EC 6.3.5.-
   ATP + NH3 + Undecaprenyl-diphospho-N-acetylmuramoyl-(N-acetylglucosamine)-L-alanyl-gamma-D-glutamyl-L-lysyl-D-alanyl-D-alanine => H+ + ADP + Phosphate + Undecaprenyl-diphospho-N-acetylmuramoyl-(N-acetylglucosamine)-L-alanyl-D-isoglutaminyl-L-lysyl-D-alanyl-D-alanine  (cytosol_0)
   Genes: lp_1581
   Note: PROTEIN_ASSOCIATION:lp_1581